370_genome (pavan-kumar-s/community_modelling): L-methionine degradation III
Organism: an organism or community that the file does not name
18 reactions and 3 genes.

- Pyruvate + H+ + TPP → CO2 + 2-Hydroxyethyl-ThPP in the cytosol. pyruvate:thiamin diphosphate acetaldehydetransferase (decarboxylating) (EC 2.2.1.6, 4.1.3.18), encoded by NODE_3_59300_61060. KEGG R00014; MetaNetX MNXR102428.
- NAD + Ethanol ⇌ H+ + NADH + Acetaldehyde in the cytosol. Ethanol:NAD+ oxidoreductase (EC 1.1.1.1), encoded by NODE_2_349092_348025. KEGG R00754; MetaNetX MNXR95725.
- NAD + Glycerol ⇌ H+ + NADH + D-Glyceraldehyde in the cytosol. Glycerol:NAD+ oxidoreductase (EC 1.1.1.1), encoded by NODE_1_1231051_1231869 or NODE_2_349092_348025. KEGG R01036; MetaNetX MNXR95709.
- NAD + Retinol ⇌ H+ + NADH + Retinal in the cytosol. Retinol:NAD+ oxidoreductase (EC 1.1.1.1), encoded by NODE_2_349092_348025. KEGG R02124; MetaNetX MNXR103439.
- H+ + NADH + Propanal ⇌ NAD + Optal in the cytosol. Propane-1,3-diol:NAD+ 1-oxidoreductase (EC 1.1.1.1), encoded by NODE_2_349092_348025. KEGG R02377; MetaNetX MNXR95727.
- NAD + 2-phenylethanol ⇌ H+ + NADH + alpha-Tolualdehyde in the cytosol. Phenylethylalcohol:NAD+ oxidoreductase (EC 1.1.1.1), encoded by NODE_2_349092_348025. KEGG R02611; MetaNetX MNXR95722.
- NAD + Tyrosol ⇌ H+ + NADH + 4-Hydroxyphenylacetaldehyde in the cytosol. 4-Hydroxyphenylethanol:NAD+ oxidoreductase (EC 1.1.1.1), encoded by NODE_2_349092_348025. KEGG R04304; MetaNetX MNXR108795.
- NAD + 5beta-Cholestane-3alpha,7alpha,26-triol ⇌ H+ + NADH + 3alpha,7alpha-Dihydroxy-5beta-cholestan-26-al in the cytosol. rxn03282 (EC 1.1.1.1), encoded by NODE_2_349092_348025. KEGG R04805; MetaNetX MNXR109129.
- NAD + 3,4-Dihydroxyphenylethyleneglycol ⇌ H+ + NADH + 3,4-Dihydroxymandelaldehyde in the cytosol. 3,4-Dihydroxyphenylethyleneglycol:NAD+ oxidoreductase (EC 1.1.1.1), encoded by NODE_2_349092_348025. KEGG R04880; MetaNetX MNXR94833.
- NAD + Isoamyl alcohol ⇌ H+ + NADH + 3-Methylbutanal in the cytosol. 3-Methylbutanol:NAD(P) oxidoreductase (EC 1.1.1.1), encoded by NODE_2_349092_348025. MetaNetX MNXR95720.
- NAD + 1-Naphthalenemethanol ⇌ H+ + NADH + 1-Naphthaldehyde in the cytosol. 1-hydroxymethylnaphthalene:NAD+ oxidoreductase (EC 1.1.1.1), encoded by NODE_2_349092_348025. KEGG R06917; MetaNetX MNXR110642.
- NAD + (2-Naphthyl)methanol ⇌ H+ + NADH + 2-Naphthaldehyde in the cytosol. (2-naphthyl)methanol:NAD+ oxidoreductase (EC 1.1.1.1), encoded by NODE_2_349092_348025. KEGG R06927; MetaNetX MNXR110652.
- H+ + NADH + Chloral hydrate → H2O + NAD + Trichloroethanol in the cytosol. Trichloroethanol:NAD+ oxidoreductase (EC 1.1.1.1), encoded by NODE_2_349092_348025. KEGG R07105; MetaNetX MNXR110813.
- H+ + NADH + Aldophosphamide ⇌ NAD + Alcophosphamide in the cytosol. alcophosphamide:NAD+ oxidoreductase (EC 1.1.1.1), encoded by NODE_2_349092_348025. KEGG R08281; MetaNetX MNXR111836.
- NAD + 2-Phenyl-1,3-propanediol monocarbamate ⇌ H+ + NADH + 3-Carbamoyl-2-phenylpropionaldehyde in the cytosol. 2-phenyl-1,3-propanediol monocarbamate:NAD+ oxidoreductase (EC 1.1.1.1), encoded by NODE_2_349092_348025. KEGG R08306; MetaNetX MNXR111858.
- NAD + 4-Hydroxy-5-phenyltetrahydro-1,3-oxazin-2-one ⇌ H+ + NADH + 5-Phenyl-1,3-oxazinane-2,4-dione in the cytosol. 4-hydroxy-5-phenyltetrahydro-1,3-oxazin-2-one:NAD+ oxidoreductase (EC 1.1.1.1), encoded by NODE_2_349092_348025. KEGG R08310; MetaNetX MNXR111862.
- NAD + trans-3-Chloro-2-propene-1-ol ⇌ H+ + NADH + 3-Chloroallyl aldehyde in the cytosol. trans-3-Chloro-2-propene-1-ol:NAD+ oxidoreductase (EC 1.1.1.1), encoded by NODE_2_349092_348025. KEGG R05233; MetaNetX MNXR109409.
- NAD + cis-3-Chloro-2-propene-1-ol ⇌ H+ + NADH + cis-3-Chloroallyl aldehyde in the cytosol. cis-3-Chloro-2-propene-1-ol:NAD+ oxidoreductase (EC 1.1.1.1), encoded by NODE_2_349092_348025. KEGG R05234; MetaNetX MNXR109410.

Genes: NODE_3_59300_61060, NODE_2_349092_348025, NODE_1_1231051_1231869